Cell Envelope Biosynthesis in Streptomyces rubidus CGMCC 4 2026
Subsystem of EMBL GEMs Streptomyces rubidus CGMCC 4 2026, a genome-scale metabolic model of Streptomyces rubidus CGMCC 4 2026. It holds 115 reactions and 58 genes.
The model file names no subsystems; reactions are grouped by the subsystem or pathway that their identifiers have in BiGG, VMH, KEGG or MetaCyc, so a group may be only a fragment of its pathway.

reaction | equation | compartment | EC | gene rule | PMID
3-oxoacyl-[acyl-carrier-protein] reductase (n-C4:0) | Acetoacetyl-ACP + H+ + NADPH <-> (3R)-3-Hydroxyacyl-[acyl-carrier protein] + NADP+ | cytosol | 1.1.1.100 | WP_069463746.1 or WP_069463748.1 or WP_069463837.1 or WP_069464866.1 or WP_069465689.1 or WP_069466877.1 or WP_075016106.1 | -
3-hydroxyacyl-[acyl-carrier-protein] dehydratase (n-C4:0) | (3R)-3-Hydroxyacyl-[acyl-carrier protein] -> But-2-enoyl-[acyl-carrier protein] + H2O | cytosol | 4.2.1.58 | - | -
Enoyl-[acyl-carrier-protein] reductase (NADPH) (n-C4:0) | But-2-enoyl-[acyl-carrier protein] + H+ + NADPH -> Butyryl-ACP (n-C4:0ACP) + NADP+ | cytosol | 2.3.1.86 | - | -
3-oxoacyl-[acyl-carrier-protein] synthase (n-C6:0) | Butyryl-ACP (n-C4:0ACP) + H+ + Malonyl-[acyl-carrier protein] -> 3-Oxohexanoyl-[acyl-carrier protein] + Acyl carrier protein + CO2 | cytosol | 2.3.1.86 | WP_069464012.1 or WP_069464145.1 or WP_069465130.1 or WP_075017799.1 | -
3-oxoacyl-[acyl-carrier-protein] reductase (n-C6:0) | 3-Oxohexanoyl-[acyl-carrier protein] + H+ + NADPH <-> (R)-3-Hydroxyhexanoyl-[acyl-carrier protein] + NADP+ | cytosol | 2.3.1.86 | WP_069463746.1 or WP_069463748.1 or WP_069463837.1 or WP_069464866.1 or WP_069465689.1 or WP_069466877.1 or WP_075016106.1 | -
3-hydroxyacyl-[acyl-carrier-protein] dehydratase (n-C6:0) | (R)-3-Hydroxyhexanoyl-[acyl-carrier protein] -> H2O + Trans-Hex-2-enoyl-[acyl-carrier protein] | cytosol | 4.2.1.59 | - | -
Enoyl-[acyl-carrier-protein] reductase (NADH) (n-C6:0) | H+ + NADH + Trans-Hex-2-enoyl-[acyl-carrier protein] -> Hexanoyl-ACP (n-C6:0ACP) + NAD+ | cytosol | 2.3.1.- | - | -
3-oxoacyl-[acyl-carrier-protein] synthase (n-C8:0) | H+ + Hexanoyl-ACP (n-C6:0ACP) + Malonyl-[acyl-carrier protein] -> 3-Oxooctanoyl-[acyl-carrier protein] + Acyl carrier protein + CO2 | cytosol | 2.3.1.86 | WP_069464012.1 or WP_069464145.1 or WP_069465130.1 or WP_075017799.1 | -
3-oxoacyl-[acyl-carrier-protein] reductase (n-C8:0) | 3-Oxooctanoyl-[acyl-carrier protein] + H+ + NADPH <-> (R)-3-Hydroxyoctanoyl-[acyl-carrier protein] + NADP+ | cytosol | 2.3.1.86 | WP_069463746.1 or WP_069463748.1 or WP_069463837.1 or WP_069464866.1 or WP_069465689.1 or WP_069466877.1 or WP_075016106.1 | -
Acyl-[acyl-carrier-protein] synthetase (n-C14:0) | Acyl carrier protein + ATP + Tetradecanoate (n-C14:0) -> AMP + Myristoyl-ACP (n-C14:0ACP) + Diphosphate | cytosol | 6.2.1.20 | WP_069464868.1 or WP_079176214.1 | -
3-oxoacyl-[acyl-carrier-protein] synthase (n-C16:0) | H+ + Malonyl-[acyl-carrier protein] + Myristoyl-ACP (n-C14:0ACP) -> 3-Oxohexadecanoyl-[acyl-carrier protein] + Acyl carrier protein + CO2 | cytosol | 2.3.1.86 | WP_069464012.1 or WP_069464145.1 or WP_069465130.1 or WP_075017799.1 | -
3-oxoacyl-[acyl-carrier-protein] reductase (n-C16:0) | 3-Oxohexadecanoyl-[acyl-carrier protein] + H+ + NADPH <-> R-3-hydroxypalmitoyl-[acyl-carrier protein] + NADP+ | cytosol | 2.3.1.86 | WP_069463746.1 or WP_069463748.1 or WP_069463837.1 or WP_069464866.1 or WP_069465689.1 or WP_069466877.1 or WP_075016106.1 | -
3-hydroxyacyl-[acyl-carrier-protein] dehydratase (n-C16:0) | R-3-hydroxypalmitoyl-[acyl-carrier protein] -> H2O + Trans-Hexadec-2-enoyl-[acyl-carrier protein] | cytosol | 4.2.1.59 | - | -
Enoyl-[acyl-carrier-protein] reductase (NADPH) (n-C16:0) | H+ + NADPH + Trans-Hexadec-2-enoyl-[acyl-carrier protein] -> NADP+ + Palmitoyl-ACP (n-C16:0ACP) | cytosol | 1.3.1.10 | - | -
3-oxoacyl-[acyl-carrier-protein] synthase (n-C18:0) | H+ + Malonyl-[acyl-carrier protein] + Palmitoyl-ACP (n-C16:0ACP) -> 3-Oxooctadecanoyl-[acyl-carrier protein] + Acyl carrier protein + CO2 | cytosol | 2.3.1.41 | WP_069464012.1 or WP_069464145.1 or WP_069465130.1 or WP_075017799.1 | -
3-oxoacyl-[acyl-carrier-protein] reductase (n-C18:0) | 3-Oxooctadecanoyl-[acyl-carrier protein] + H+ + NADPH <-> (R)-3-Hydroxyoctadecanoyl-[acyl-carrier protein] + NADP+ | cytosol | 1.1.1.100 | WP_069463746.1 or WP_069463748.1 or WP_069463837.1 or WP_069464866.1 or WP_069465689.1 or WP_069466877.1 or WP_075016106.1 | -
3-hydroxyacyl-[acyl-carrier-protein] dehydratase (n-C18:0) | (R)-3-Hydroxyoctadecanoyl-[acyl-carrier protein] -> H2O + Trans-octadec-2-enoyl-[acyl-carrier protein] | cytosol | 4.2.1.61 | - | -
Enoyl-[acyl-carrier-protein] reductase (NADPH) (n-C18:0) | H+ + NADPH + Trans-octadec-2-enoyl-[acyl-carrier protein] -> NADP+ + Octadecanoyl-ACP (n-C18:0ACP) | cytosol | 1.3.1.10 | - | -
Acyl-[acyl-carrier-protein] synthetase  (n-C14:1) | Acyl carrier protein + ATP + Tetradecenoate (n-C14:1) -> AMP + Diphosphate + Cis-tetradec-7-enoyl-[acyl-carrier protein] (n-C14:1) | cytosol | 6.2.1.20 | WP_069464868.1 or WP_079176214.1 | -
3-oxoacyl-[acyl-carrier-protein] synthase (n-C16:1) | H+ + Malonyl-[acyl-carrier protein] + Cis-tetradec-7-enoyl-[acyl-carrier protein] (n-C14:1) -> 3-oxo-cis-palm-9-eoyl-[acyl-carrier protein] + Acyl carrier protein + CO2 | cytosol | 2.3.1.41 | WP_069464012.1 or WP_069464145.1 or WP_069465130.1 or WP_075017799.1 | -
3-oxoacyl-[acyl-carrier-protein] reductase (n-C16:1) | 3-oxo-cis-palm-9-eoyl-[acyl-carrier protein] + H+ + NADPH -> (R)-3-hydroxy-cis-palm-9-eoyl-[acyl-carrier protein] + NADP+ | cytosol | 1.1.1.100 | WP_069463746.1 or WP_069463748.1 or WP_069463837.1 or WP_069464866.1 or WP_069465689.1 or WP_069466877.1 or WP_075016106.1 | -
3-hydroxyacyl-[acyl-carrier-protein] dehydratase (n-C16:1) | (R)-3-hydroxy-cis-palm-9-eoyl-[acyl-carrier protein] -> H2O + Trans-3-cis-9-palmitoleoyl-[acyl-carrier protein] | cytosol | 4.2.1.61 | - | -
Enoyl-[acyl-carrier-protein] reductase (NADH) (n-C16:1) | H+ + NADH + Trans-3-cis-9-palmitoleoyl-[acyl-carrier protein] -> Cis-hexadec-9-enoyl-[acyl-carrier protein] (n-C16:1) + NAD+ | cytosol | 1.3.1.9 | - | -
3-oxoacyl-[acyl-carrier-protein] synthase (n-C18:1) | H+ + Cis-hexadec-9-enoyl-[acyl-carrier protein] (n-C16:1) + Malonyl-[acyl-carrier protein] -> 3-oxo-cis-vacc-11-enoyl-[acyl-carrier protein] + Acyl carrier protein + CO2 | cytosol | 2.3.1.179 | WP_069464012.1 or WP_069464145.1 or WP_069465130.1 or WP_075017799.1 | -
3-oxoacyl-[acyl-carrier-protein] reductase (n-C18:1) | 3-oxo-cis-vacc-11-enoyl-[acyl-carrier protein] + H+ + NADPH -> (R)-3-hydroxy-cis-vacc-11-enoyl-[acyl-carrier protein] + NADP+ | cytosol | 1.1.1.100 | WP_069463746.1 or WP_069463748.1 or WP_069463837.1 or WP_069464866.1 or WP_069465689.1 or WP_069466877.1 or WP_075016106.1 | -
3-hydroxyacyl-[acyl-carrier-protein] dehydratase (n-C18:1) | (R)-3-hydroxy-cis-vacc-11-enoyl-[acyl-carrier protein] -> H2O + Trans-3-cis-11-vacceoyl-[acyl-carrier protein] | cytosol | 4.2.1.61 | - | -
Enoyl-[acyl-carrier-protein] reductase (NADH) (n-C18:1) | H+ + NADH + Trans-3-cis-11-vacceoyl-[acyl-carrier protein] -> NAD+ + Cis-octadec-11-enoyl-[acyl-carrier protein] (n-C18:1) | cytosol | 1.3.1.9 | - | -
Acyl-[acyl-carrier-protein] synthetase  (n-C16:0) | Acyl carrier protein + ATP + Hexadecanoate (n-C16:0) -> AMP + Palmitoyl-ACP (n-C16:0ACP) + Diphosphate | cytosol | 6.2.1.20 | WP_069464868.1 or WP_079176214.1 | -
Acyl-[acyl-carrier-protein] synthetase  (n-C16:1) | Acyl carrier protein + ATP + Hexadecenoate (n-C16:1) -> AMP + Cis-hexadec-9-enoyl-[acyl-carrier protein] (n-C16:1) + Diphosphate | cytosol | - | WP_069464868.1 or WP_079176214.1 | -
Acyl-[acyl-carrier-protein] synthetase  (n-C18:1) | Acyl carrier protein + ATP + Octadecenoate (n-C18:1) -> AMP + Cis-octadec-11-enoyl-[acyl-carrier protein] (n-C18:1) + Diphosphate | cytosol | - | WP_069464868.1 or WP_079176214.1 | -
Acyl-[acyl-carrier-protein] synthetase  (n-C18:0) | Acyl carrier protein + ATP + Octadecanoate (n-C18:0) -> AMP + Octadecanoyl-ACP (n-C18:0ACP) + Diphosphate | cytosol | 6.2.1.20 | WP_069464868.1 or WP_079176214.1 | -
Acyl-[acyl-carrier-protein] synthetase  (n-C12:0) | Acyl carrier protein + ATP + Dodecanoate (n-C12:0) -> AMP + Dodecanoyl-ACP (n-C12:0ACP) + Diphosphate | cytosol | 6.2.1. | WP_069464868.1 or WP_079176214.1 | -
3-oxoacyl-[acyl-carrier-protein] synthase (n-C14:0) | Dodecanoyl-ACP (n-C12:0ACP) + H+ + Malonyl-[acyl-carrier protein] -> 3-Oxotetradecanoyl-[acyl-carrier protein] + Acyl carrier protein + CO2 | cytosol | 2.3.1.86 | WP_069464012.1 or WP_069464145.1 or WP_069465130.1 or WP_075017799.1 | -
3-oxoacyl-[acyl-carrier-protein] reductase (n-C14:0) | 3-Oxotetradecanoyl-[acyl-carrier protein] + H+ + NADPH <-> (R)-3-Hydroxytetradecanoyl-[acyl-carrier protein] + NADP+ | cytosol | 2.3.1.86 | WP_069463746.1 or WP_069463748.1 or WP_069463837.1 or WP_069464866.1 or WP_069465689.1 or WP_069466877.1 or WP_075016106.1 | -
Acyl-[acyl-carrier-protein] synthetase  (n-C10:0) | Acyl carrier protein + ATP + Decanoate (n-C10:0) -> AMP + Decanoyl-ACP (n-C10:0ACP) + Diphosphate | cytosol | 6.2.1.20 | WP_069464868.1 or WP_079176214.1 | -
3-oxoacyl-[acyl-carrier-protein] synthase (n-C12:0) | Decanoyl-ACP (n-C10:0ACP) + H+ + Malonyl-[acyl-carrier protein] -> 3-Oxododecanoyl-[acyl-carrier protein] + Acyl carrier protein + CO2 | cytosol | 2.3.1.86 | WP_069464012.1 or WP_069464145.1 or WP_069465130.1 or WP_075017799.1 | -
3-oxoacyl-[acyl-carrier-protein] reductase (n-C12:0) | 3-Oxododecanoyl-[acyl-carrier protein] + H+ + NADPH <-> (R)-3-Hydroxydodecanoyl-[acyl-carrier protein] + NADP+ | cytosol | 2.3.1.86 | WP_069463746.1 or WP_069463748.1 or WP_069463837.1 or WP_069464866.1 or WP_069465689.1 or WP_069466877.1 or WP_075016106.1 | -
Acyl-[acyl-carrier-protein] synthetase  (n-C8:0) | Acyl carrier protein + ATP + Octanoate (n-C8:0) -> AMP + Octanoyl-ACP (n-C8:0ACP) + Diphosphate | cytosol | 6.2.1. | WP_069464868.1 or WP_079176214.1 | -
3-oxoacyl-[acyl-carrier-protein] synthase (n-C10:0) | H+ + Malonyl-[acyl-carrier protein] + Octanoyl-ACP (n-C8:0ACP) -> 3-Oxodecanoyl-[acyl-carrier protein] + Acyl carrier protein + CO2 | cytosol | 2.3.1.86 | WP_069464012.1 or WP_069464145.1 or WP_069465130.1 or WP_075017799.1 | -
3-oxoacyl-[acyl-carrier-protein] reductase (n-C10:0) | 3-Oxodecanoyl-[acyl-carrier protein] + H+ + NADPH <-> (R)-3-Hydroxydecanoyl-[acyl-carrier protein] + NADP+ | cytosol | 2.3.1.86 | WP_069463746.1 or WP_069463748.1 or WP_069463837.1 or WP_069464866.1 or WP_069465689.1 or WP_069466877.1 or WP_075016106.1 | -
3-hydroxyacyl-[acyl-carrier-protein] dehydratase (n-C10:0) | (R)-3-Hydroxydecanoyl-[acyl-carrier protein] -> H2O + Trans-Dec-2-enoyl-[acyl-carrier protein] | cytosol | 4.2.1.59 | - | -
Trans-2-decenoyl-ACP isomerase | Trans-Dec-2-enoyl-[acyl-carrier protein] <-> Cis-dec-3-enoyl-[acyl-carrier protein] (n-C10:1) | cytosol | - | - | -
3-oxoacyl-[acyl-carrier-protein] synthase (n-C12:1) | Cis-dec-3-enoyl-[acyl-carrier protein] (n-C10:1) + H+ + Malonyl-[acyl-carrier protein] -> 3-oxo-cis-dodec-5-enoyl-[acyl-carrier protein] + Acyl carrier protein + CO2 | cytosol | 2.3.1.41 | WP_069464012.1 or WP_069464145.1 or WP_069465130.1 or WP_075017799.1 | -
3-oxoacyl-[acyl-carrier-protein] reductase (n-C12:1) | 3-oxo-cis-dodec-5-enoyl-[acyl-carrier protein] + H+ + NADPH -> (R)-3-hydroxy-cis-dodec-5-enoyl-[acyl-carrier protein] + NADP+ | cytosol | 1.1.1.100 | WP_069463746.1 or WP_069463748.1 or WP_069463837.1 or WP_069464866.1 or WP_069465689.1 or WP_069466877.1 or WP_075016106.1 | -
3-hydroxyacyl-[acyl-carrier-protein] dehydratase (n-C12:1) | (R)-3-hydroxy-cis-dodec-5-enoyl-[acyl-carrier protein] -> H2O + Trans-3-cis-5-dodecenoyl-[acyl-carrier protein] | cytosol | 4.2.1.61 | - | -
Enoyl-[acyl-carrier-protein] reductase (NADH) (n-C12:1) | H+ + NADH + Trans-3-cis-5-dodecenoyl-[acyl-carrier protein] -> Cis-dodec-5-enoyl-[acyl-carrier protein] (n-C12:1) + NAD+ | cytosol | 1.3.1.9 | - | -
3-oxoacyl-[acyl-carrier-protein] synthase (n-C14:1) | Cis-dodec-5-enoyl-[acyl-carrier protein] (n-C12:1) + H+ + Malonyl-[acyl-carrier protein] -> 3-oxo-cis-myristol-7-eoyl-[acyl-carrier protein] + Acyl carrier protein + CO2 | cytosol | 2.3.1.41 | WP_069464012.1 or WP_069464145.1 or WP_069465130.1 or WP_075017799.1 | -
3-oxoacyl-[acyl-carrier-protein] reductase (n-C14:1) | 3-oxo-cis-myristol-7-eoyl-[acyl-carrier protein] + H+ + NADPH -> (R)-3-hydroxy-cis-myristol-7-eoyl-[acyl-carrier protein] + NADP+ | cytosol | 1.1.1.100 | WP_069463746.1 or WP_069463748.1 or WP_069463837.1 or WP_069464866.1 or WP_069465689.1 or WP_069466877.1 or WP_075016106.1 | -
3-hydroxyacyl-[acyl-carrier-protein] dehydratase (n-C14:1) | (R)-3-hydroxy-cis-myristol-7-eoyl-[acyl-carrier protein] -> H2O + Trans-3-cis-7-myristoleoyl-[acyl-carrier protein] | cytosol | 4.2.1.61 | - | -
Enoyl-[acyl-carrier-protein] reductase (NADPH) (n-C14:1) | H+ + NADPH + Trans-3-cis-7-myristoleoyl-[acyl-carrier protein] -> NADP+ + Cis-tetradec-7-enoyl-[acyl-carrier protein] (n-C14:1) | cytosol | 1.3.1.10 | - | -
D-alanine-D-alanine ligase (reversible) | 2 D-Alanine + ATP <-> ADP + D-Alanyl-D-alanine + H+ + Phosphate | cytosol | 6.3.2.4 | WP_075017030.1 | -
UDP-N-acetylmuramoyl-L-alanyl-D-glutamyl-meso-2,6-diaminopimeloyl-D-alanyl-D-alanine synthetase | D-Alanyl-D-alanine + ATP + UDP-N-acetylmuramoyl-L-alanyl-D-gamma-glutamyl-meso-2,6-diaminopimelate -> ADP + H+ + Phosphate + UDP-N-acetylmuramoyl-L-alanyl-D-glutamyl-meso-2,6-diaminopimeloyl-D-alanyl-D-alanine | cytosol | 6.3.2.10 | WP_069463201.1 | -
Phospho-N-acetylmuramoyl-pentapeptide-transferase (meso-2,6-diaminopimelate) | Undecaprenyl phosphate + UDP-N-acetylmuramoyl-L-alanyl-D-glutamyl-meso-2,6-diaminopimeloyl-D-alanyl-D-alanine -> Undecaprenyl-diphospho-N-acetylmuramoyl-L-alanyl-D-glutamyl-meso-2,6-diaminopimeloyl-D-alanyl-D-alanine + UMP | cytosol | 2.7.8.13 | WP_069463202.1 | -
UDP-N-acetylglucosamine-N-acetylmuramyl-(pentapeptide)pyrophosphoryl-undecaprenol N-acetylglucosamine transferase | UDP-N-acetyl-D-glucosamine + Undecaprenyl-diphospho-N-acetylmuramoyl-L-alanyl-D-glutamyl-meso-2,6-diaminopimeloyl-D-alanyl-D-alanine -> H+ + Undecaprenyl-diphospho-N-acetylmuramoyl-(N-acetylglucosamine)-L-ala-D-glu-meso-2,6-diaminopimeloyl-D-ala-D-ala + UDP | cytosol | 2.4.1.227 | WP_069463204.1 or WP_069467162.1 | -
PBP substrate translocator | Undecaprenyl-diphospho-N-acetylmuramoyl-(N-acetylglucosamine)-L-ala-D-glu-meso-2,6-diaminopimeloyl-D-ala-D-ala [cytosol] <-> Undecaprenyl-diphospho-N-acetylmuramoyl-(N-acetylglucosamine)-L-ala-D-glu-meso-2,6-diaminopimeloyl-D-ala-D-ala [extracellular space] | several | - | WP_069465870.1 | -
Murein polymerizing transglycosylase 2 (three linked units) | Two linked disacharide pentapeptide murein units (uncrosslinked, middle of chain) + Undecaprenyl-diphospho-N-acetylmuramoyl-(N-acetylglucosamine)-L-ala-D-glu-meso-2,6-diaminopimeloyl-D-ala-D-ala -> H+ + Three linked disacharide pentapeptide murein units (uncrosslinked, middle of chain) + Undecaprenyl diphosphate | extracellular space | - | WP_069465887.1 | -
Murein crosslinking transpeptidase 1A:(A2pm->D-ala) (periplasm) | Three linked disacharide pentapeptide murein units (uncrosslinked, middle of chain) -> 2 D-Alanine + Three disacharide linked murein units (pentapeptide crosslinked tetrapeptide (A2pm->D-ala) tetrapeptide corsslinked tetrapeptide (A2pm->D-ala)) (middle of chain) | extracellular space | - | WP_069465887.1 | -
Murein D,D-carboxypeptidase (murein5px4px4p) (periplasm) | H2O + Three disacharide linked murein units (pentapeptide crosslinked tetrapeptide (A2pm->D-ala) tetrapeptide corsslinked tetrapeptide (A2pm->D-ala)) (middle of chain) -> D-Alanine + Three disacharide linked murein units (tetrapeptide crosslinked tetrapeptide (A2pm->D-ala) & tetrapeptide corsslinked tetrapeptide (A2pm->D-ala)) (middle of chain) | extracellular space | 3.4.16.4 | WP_069463323.1 | -
Undecaprenyl-diphosphatase (periplasm) | H2O + Undecaprenyl diphosphate -> H+ + Phosphate + Undecaprenyl phosphate | extracellular space | - | WP_069462805.1 | -
Murein polymerizing transglycosylase | 2 Undecaprenyl-diphospho-N-acetylmuramoyl-(N-acetylglucosamine)-L-ala-D-glu-meso-2,6-diaminopimeloyl-D-ala-D-ala -> 2 H+ + Two linked disacharide pentapeptide murein units (uncrosslinked, middle of chain) + 2 Undecaprenyl diphosphate | extracellular space | - | WP_069465887.1 | -
Murein crosslinking transpeptidase 1A:(A2pm->D-ala) (periplasm) | Two linked disacharide pentapeptide murein units (uncrosslinked, middle of chain) -> D-Alanine + Two disacharide linked murein units, pentapeptide crosslinked tetrapeptide (A2pm->D-ala) (middle of chain) | extracellular space | - | WP_069465887.1 | -
Murein D,D-carboxypeptidase (murein5px4p) (periplasm) | H2O + Two disacharide linked murein units, pentapeptide crosslinked tetrapeptide (A2pm->D-ala) (middle of chain) -> D-Alanine + Two disacharide linked murein units, tetrapeptide corsslinked tetrapeptide (A2pm->D-ala) (middle of chain) | extracellular space | 3.4.16.4 | WP_069463323.1 | -
Murein crosslinking transpeptidase 1B:(A2pm->A2pm) (periplasm) | Two linked disacharide pentapeptide murein units (uncrosslinked, middle of chain) -> D-Alanyl-D-alanine + Two disacharide linked murein units, pentapeptide corsslinked tripeptide (A2pm->A2pm) (middle of chain) | extracellular space | - | WP_069465887.1 | -
Murein D,D-carboxypeptidase (murein5p5p) (periplasm) | H2O + Two linked disacharide pentapeptide murein units (uncrosslinked, middle of chain) -> D-Alanine + Two linked disacharide pentapeptide and tetrapeptide murein units (uncrosslinked, middle of chain) | extracellular space | 3.4.16.4 | WP_069463323.1 | -
Murein D,D-carboxypeptidase (murein5p4p) (periplasm) | H2O + Two linked disacharide pentapeptide and tetrapeptide murein units (uncrosslinked, middle of chain) -> D-Alanine + Two linked disacharide tetrapeptide murein units (uncrosslinked, middle of chain) | extracellular space | 3.4.16.4 | WP_069463323.1 | -
Fatty-acid-CoA ligase (decanoate transport via vectoral Co-A coupling) | ATP [cytosol] + CoA [cytosol] + Decanoate (n-C10:0) [periplasm] + H+ [periplasm] -> AMP [cytosol] + Decanoyl-CoA (n-C10:0CoA) [cytosol] + H+ [cytosol] + Diphosphate [cytosol] | several | - | WP_069462491.1 or WP_069463447.1 or WP_069464868.1 or WP_069465382.1 or WP_069466524.1 or WP_069467468.1 | -
Fatty-acid-CoA thioesterase (decanoate) | Decanoyl-CoA (n-C10:0CoA) + H2O -> CoA + Decanoate (n-C10:0) + H+ | cytosol | 3.1.2.2 | WP_069463507.1 | -
Fatty-acid-CoA ligase (dodecanoate transport via vectoral Co-A coupling) | ATP [cytosol] + CoA [cytosol] + Dodecanoate (n-C12:0) [periplasm] + H+ [periplasm] -> AMP [cytosol] + Dodecanoyl-CoA (n-C12:0CoA) [cytosol] + H+ [cytosol] + Diphosphate [cytosol] | several | - | WP_069462491.1 or WP_069463447.1 or WP_069464868.1 or WP_069465382.1 or WP_069466524.1 or WP_069467468.1 | -
Fatty-acid-CoA thioesterase (dodecanoate) | Dodecanoyl-CoA (n-C12:0CoA) + H2O -> CoA + Dodecanoate (n-C12:0) + H+ | cytosol | 3.1.2.2 | WP_069463507.1 | -
Fatty-acid-CoA ligase (tetradecanoate transport via vectoral Co-A coupling) | ATP [cytosol] + CoA [cytosol] + H+ [periplasm] + Tetradecanoate (n-C14:0) [periplasm] -> AMP [cytosol] + H+ [cytosol] + Diphosphate [cytosol] + Tetradecanoyl-CoA (n-C14:0CoA) [cytosol] | several | - | WP_069462491.1 or WP_069463447.1 or WP_069464868.1 or WP_069465382.1 or WP_069466524.1 or WP_069467468.1 | -
Fatty-acid-CoA thioesterase (tetradecanoate) | H2O + Tetradecanoyl-CoA (n-C14:0CoA) -> CoA + H+ + Tetradecanoate (n-C14:0) | cytosol | 3.1.2.2 | WP_069463507.1 or WP_079138598.1 | -
Fatty-acid-CoA ligase (tetradecenoate transport via vectoral Co-A coupling) | ATP [cytosol] + CoA [cytosol] + H+ [periplasm] + Tetradecenoate (n-C14:1) [periplasm] -> AMP [cytosol] + H+ [cytosol] + Diphosphate [cytosol] + Tetradecenoyl-CoA (n-C14:1CoA) [cytosol] | several | - | WP_069462491.1 or WP_069464868.1 or WP_069465382.1 or WP_069466524.1 or WP_069467468.1 | -
Fatty-acid-CoA thioesterase (tetradecenoate) | H2O + Tetradecenoyl-CoA (n-C14:1CoA) -> CoA + H+ + Tetradecenoate (n-C14:1) | cytosol | - | WP_069463507.1 | -
Fatty-acid-CoA ligase (hexadecanoate transport via vectoral Co-A coupling) | ATP [cytosol] + CoA [cytosol] + H+ [periplasm] + Hexadecanoate (n-C16:0) [periplasm] -> AMP [cytosol] + H+ [cytosol] + Palmitoyl-CoA (n-C16:0CoA) [cytosol] + Diphosphate [cytosol] | several | - | WP_069462491.1 or WP_069463447.1 or WP_069464868.1 or WP_069465382.1 or WP_069466524.1 or WP_069467468.1 | -
Fatty-acid-CoA thioesterase (hexadecanoate) | H2O + Palmitoyl-CoA (n-C16:0CoA) -> CoA + H+ + Hexadecanoate (n-C16:0) | cytosol | 3.1.2.22 | WP_069463507.1 or WP_079138598.1 | -
Fatty-acid-CoA ligase (hexadecenoate transport via vectoral Co-A coupling) | ATP [cytosol] + CoA [cytosol] + H+ [periplasm] + Hexadecenoate (n-C16:1) [periplasm] -> AMP [cytosol] + H+ [cytosol] + Hexadecenoyl-CoA (n-C16:1CoA) [cytosol] + Diphosphate [cytosol] | several | - | WP_069462491.1 or WP_069464868.1 or WP_069465382.1 or WP_069466524.1 or WP_069467468.1 | -
Fatty-acid-CoA thioesterase (hexadecenoate) | H2O + Hexadecenoyl-CoA (n-C16:1CoA) -> CoA + H+ + Hexadecenoate (n-C16:1) | cytosol | - | WP_069463507.1 or WP_079138598.1 | -
Fatty-acid-CoA ligase (octadecanoate transport via vectoral Co-A coupling) | ATP [cytosol] + CoA [cytosol] + H+ [periplasm] + Octadecanoate (n-C18:0) [periplasm] -> AMP [cytosol] + H+ [cytosol] + Diphosphate [cytosol] + Stearoyl-CoA (n-C18:0CoA) [cytosol] | several | - | WP_069462491.1 or WP_069464868.1 or WP_069465382.1 or WP_069466524.1 or WP_069467468.1 | -
Fatty-acid-CoA thioesterase (octadecanoate) | H2O + Stearoyl-CoA (n-C18:0CoA) -> CoA + H+ + Octadecanoate (n-C18:0) | cytosol | 3.1.2.2 | WP_069463507.1 | -
Fatty-acid-CoA ligase (octadecenoate transport via vectoral Co-A coupling) | ATP [cytosol] + CoA [cytosol] + H+ [periplasm] + Octadecenoate (n-C18:1) [periplasm] -> AMP [cytosol] + H+ [cytosol] + Octadecenoyl-CoA (n-C18:1CoA) [cytosol] + Diphosphate [cytosol] | several | - | WP_069462491.1 or WP_069464868.1 or WP_069465382.1 or WP_069466524.1 or WP_069467468.1 | -
Fatty-acid-CoA thioesterase (octadecenoate) | H2O + Octadecenoyl-CoA (n-C18:1CoA) -> CoA + H+ + Octadecenoate (n-C18:1) | cytosol | - | WP_069463507.1 | -
Fatty-acid-CoA ligase (hexanoate transport via vectoral Co-A coupling) | ATP [cytosol] + CoA [cytosol] + H+ [periplasm] + Hexanoate (n-C6:0) [periplasm] -> AMP [cytosol] + H+ [cytosol] + Hexanoyl-CoA (n-C6:0CoA) [cytosol] + Diphosphate [cytosol] | several | - | WP_069462491.1 or WP_069463447.1 or WP_069464868.1 or WP_069465382.1 or WP_069466524.1 or WP_069467468.1 | -
Fatty-acid-CoA thioesterase (hexanoate) | H2O + Hexanoyl-CoA (n-C6:0CoA) -> CoA + H+ + Hexanoate (n-C6:0) | cytosol | - | WP_069463507.1 | -
Fatty-acid-CoA ligase (octanoate transport via vectoral Co-A coupling) | ATP [cytosol] + CoA [cytosol] + H+ [periplasm] + Octanoate (n-C8:0) [periplasm] -> AMP [cytosol] + H+ [cytosol] + Octanoyl-CoA (n-C8:0CoA) [cytosol] + Diphosphate [cytosol] | several | - | WP_069462491.1 or WP_069463447.1 or WP_069464868.1 or WP_069465382.1 or WP_069466524.1 or WP_069467468.1 | -
Fatty-acid-CoA thioesterase (octanoate) | H2O + Octanoyl-CoA (n-C8:0CoA) -> CoA + H+ + Octanoate (n-C8:0) | cytosol | - | WP_069463507.1 | -
Glucosamine-1-phosphate N-acetyltransferase | Acetyl-CoA + D-Glucosamine 1-phosphate -> N-Acetyl-D-glucosamine 1-phosphate + CoA + H+ | cytosol | 2.3.1.157 | WP_075016077.1 | -
UDP-N-acetylglucosamine diphosphorylase | N-Acetyl-D-glucosamine 1-phosphate + H+ + UTP -> Diphosphate + UDP-N-acetyl-D-glucosamine | cytosol | 2.7.7.23 | WP_075016077.1 | -
UDP-N-acetylglucosamine 1-carboxyvinyltransferase | Phosphoenolpyruvate + UDP-N-acetyl-D-glucosamine -> Phosphate + UDP-N-acetyl-3-O-(1-carboxyvinyl)-D-glucosamine | cytosol | 2.5.1.7 | WP_069463879.1 or WP_069466455.1 | -
UDP-N-acetylenolpyruvoylglucosamine reductase | H+ + NADPH + UDP-N-acetyl-3-O-(1-carboxyvinyl)-D-glucosamine -> NADP+ + UDP-N-acetylmuramate | cytosol | 1.3.1.98 | WP_075017189.1 | -
UDP-N-acetylmuramoyl-L-alanine synthetase | L-Alanine + ATP + UDP-N-acetylmuramate -> ADP + H+ + Phosphate + UDP-N-acetylmuramoyl-L-alanine | cytosol | 6.3.2.8 | WP_075016292.1 | -
UDP-N-acetylmuramoyl-L-alanyl-D-glutamate synthetase | ATP + D-Glutamate + UDP-N-acetylmuramoyl-L-alanine -> ADP + H+ + Phosphate + UDP-N-acetylmuramoyl-L-alanyl-D-glutamate | cytosol | 6.3.2.9 | WP_069463212.1 | -
UDP-N-acetylmuramoyl-L-alanyl-D-glutamyl-meso-2,6-diaminopimelate synthetase | Meso-2,6-Diaminoheptanedioate + ATP + UDP-N-acetylmuramoyl-L-alanyl-D-glutamate -> ADP + H+ + Phosphate + UDP-N-acetylmuramoyl-L-alanyl-D-gamma-glutamyl-meso-2,6-diaminopimelate | cytosol | 6.3.2.13 | WP_069464778.1 or WP_075016705.1 | -
Alpha-D-glucose cytidylyltransferase | CTP + D-Glucose 1-phosphate + H+ <-> Diphosphate + CDP-glucose | cytosol | 2.7.7.33 | - | -
CDP glucose 4 6 dehydratase | CDP-glucose -> H2O + CDP-4-dehydro-6-deoxy-D-glucose | cytosol | 4.2.1.45 | - | -
CDP 4 dehydro 6 deoxyglucose reductase | H+ + NADH + CDP-4-dehydro-6-deoxy-D-glucose -> H2O + NAD+ + CDP-4-dehydro-3-6-dideoxy-D-glucose | cytosol | - | - | -
CDP abequose synthase | H+ + NADH + CDP-4-dehydro-3-6-dideoxy-D-glucose -> NAD+ + CDP-abequose | cytosol | - | - | -
Abequosyl transferase | CDP-abequose + Undecaprenyl diphosphate galactose-rhamnose-mannose -> CDP + H+ + Undecaprenyl diphosphate galactose-rhamnose-mannose-abequose | cytosol | - | - | -
O-antigen Acetyl-Transferase | Acetyl-CoA + Undecaprenyl diphosphate galactose-rhamnose-mannose-abequose -> CoA + Undecaprenyl diphosphate galactose-rhamnose-mannose-abequose-acetyl | cytosol | - | - | -
Glucose-1-phosphate thymidylyltransferase | DTTP + D-Glucose 1-phosphate + H+ -> DTDPglucose + Diphosphate | cytosol | 2.7.7.24 | WP_069463902.1 | -
DTDPglucose 4,6-dehydratase | DTDPglucose -> DTDP-4-dehydro-6-deoxy-D-glucose + H2O | cytosol | 4.2.1.46 | WP_069463903.1 | -
DTDP-4-dehydrorhamnose 3,5-epimerase | DTDP-4-dehydro-6-deoxy-D-glucose -> DTDP-4-dehydro-6-deoxy-L-mannose | cytosol | 5.1.3.13 | WP_069463908.1 | -
DTDP-4-dehydrorhamnose reductase | DTDP-4-dehydro-6-deoxy-L-mannose + H+ + NADPH -> DTDP-L-rhamnose + NADP+ | cytosol | 1.1.1.133 | WP_069463904.1 | -
Rhamnosyl transferase | DTDP-L-rhamnose + Undecaprenyl diphosphate galactose -> DTDP + H+ + Undecaprenyl diphosphate galactose-rhamnose | cytosol | - | - | -
Mannosyl transferase | GDP-D-mannose + Undecaprenyl diphosphate galactose-rhamnose -> GDP + H+ + Undecaprenyl diphosphate galactose-rhamnose-mannose | cytosol | - | - | -
UTP-glucose-1-phosphate uridylyltransferase (irreversible) | D-Glucose 1-phosphate + H+ + UTP -> Diphosphate + UDPglucose | cytosol | 2.7.7.9 | WP_069462752.1 or WP_075017755.1 | -
UDPglucose 6-dehydrogenase | H2O + 2 NAD+ + UDPglucose -> 3 H+ + 2 NADH + UDP-D-glucuronate | cytosol | 1.1.1.22 | WP_069462440.1 or WP_075017782.1 | -
Glutamine-fructose-6-phosphate transaminase | D-Fructose 6-phosphate + L-Glutamine -> D-Glucosamine 6-phosphate + L-Glutamate | cytosol | 2.6.1.16 | WP_069462456.1 or WP_069464594.1 or WP_069465113.1 or WP_069465328.1 | -
Phosphoglucosamine mutase | D-Glucosamine 1-phosphate <-> D-Glucosamine 6-phosphate | cytosol | 5.4.2.10 | - | -
Glutamate racemase | D-Glutamate <-> L-Glutamate | cytosol | 5.1.1.3 | WP_079176191.1 | -
Murein D,D-carboxypeptidase (murein5p3p) (periplasm) | H2O + Two linked disacharide pentapeptide and tripeptide murein units (uncrosslinked, middle of chain) -> D-Alanine + Two linked disacharide tetrapeptide and tripeptide murein units (uncrosslinked, middle of chain) | extracellular space | 3.4.16.4 | WP_069463323.1 | -
Myo-inositol 1-phosphatase | H2O + 1D-myo-Inositol 1-phosphate -> Myo-Inositol + Phosphate | cytosol | 3.1.3.25 | WP_069462015.1 or WP_069462369.1 or WP_069464670.1 | -
Undecaprenyl-diphosphatase | H2O + Undecaprenyl diphosphate -> H+ + Phosphate + Undecaprenyl phosphate | cytosol | - | WP_069461892.1 or WP_069462805.1 or WP_069464534.1 or WP_075017509.1 | -
Undecaprenol-phosphate galactosephosphotransferase | 2 H+ + Undecaprenyl phosphate + UDPgalactose -> UMP + Undecaprenyl diphosphate galactose | cytosol | - | - | -
GDP-mannose phyrophosphatase | GDP-D-mannose + H2O -> GMP + 2 H+ + D-Mannose 1-phosphate | cytosol | 3.6.1.21 | WP_069464172.1 | -
Mannose-1-phosphate guanylyltransferase (GDP) | GDP + H+ + D-Mannose 1-phosphate -> GDP-D-mannose + Phosphate | cytosol | 2.7.7.22 | WP_079176205.1 | -